A KEGG organism pathway
Organism: Beijerinckia indica (Prokaryotes > Bacteria > Alphaproteobacteria > Beijerinckia)
Projected from a reference pathway through KEGG orthologs, so not all of it need apply to this organism.

[Reaction sequence 1]
1. Pyruvate => (S)-2-Acetolactate. (S)-2-Acetolactate + CO2 <=> 2 Pyruvate (R00226, EC 2.2.1.6). Catalysed by acetolactate synthase I/II/III large subunit: Bind_1554, Bind_2420; acetolactate synthase I/III small subunit: Bind_2419.
2. (S)-2-Acetolactate <=> 3-Hydroxy-3-methyl-2-oxobutanoic acid (R05071, EC 1.1.1.86). Catalysed by ketol-acid reductoisomerase: Bind_2418.
3. 3-Hydroxy-3-methyl-2-oxobutanoic acid => (R)-2,3-Dihydroxy-3-methylbutanoate. (R)-2,3-Dihydroxy-3-methylbutanoate + NADP+ <=> 3-Hydroxy-3-methyl-2-oxobutanoic acid + NADPH + H+ (R04440, EC 1.1.1.86). Catalysed by ketol-acid reductoisomerase: Bind_2418.
- Alternative to steps 2-3: (S)-2-Acetolactate => (R)-2,3-Dihydroxy-3-methylbutanoate. (R)-2,3-Dihydroxy-3-methylbutanoate + NADP+ <=> (S)-2-Acetolactate + NADPH + H+ (R04439, EC 1.1.1.86). Catalysed by ketol-acid reductoisomerase: Bind_2418.
4. (R)-2,3-Dihydroxy-3-methylbutanoate => 3-Methyl-2-oxobutanoic acid. (R)-2,3-Dihydroxy-3-methylbutanoate <=> 3-Methyl-2-oxobutanoic acid + H2O (R04441, EC 4.2.1.9). Catalysed by dihydroxy-acid dehydratase: Bind_2717.
5. 3-Methyl-2-oxobutanoic acid <=> L-Valine. L-Valine + 2-Oxoglutarate <=> 3-Methyl-2-oxobutanoic acid + L-Glutamate (R01214, EC 2.6.1.42). Catalysed by branched-chain amino acid aminotransferase: Bind_3545.
6. New starting compound: 2-Oxobutanoate => (S)-2-Aceto-2-hydroxybutanoate. Pyruvate + 2-Oxobutanoate <=> (S)-2-Aceto-2-hydroxybutanoate + CO2 (R08648, EC 2.2.1.6). Catalysed by acetolactate synthase I/II/III large subunit: Bind_1554, Bind_2420; acetolactate synthase I/III small subunit: Bind_2419.
7. (S)-2-Aceto-2-hydroxybutanoate <=> (R)-3-Hydroxy-3-methyl-2-oxopentanoate (R05069, EC 1.1.1.86). Catalysed by ketol-acid reductoisomerase: Bind_2418.
8. (R)-3-Hydroxy-3-methyl-2-oxopentanoate => (R)-2,3-Dihydroxy-3-methylpentanoate. (R)-2,3-Dihydroxy-3-methylpentanoate + NADP+ <=> (R)-3-Hydroxy-3-methyl-2-oxopentanoate + NADPH + H+ (R05068, EC 1.1.1.86). Catalysed by ketol-acid reductoisomerase: Bind_2418.
9. (R)-2,3-Dihydroxy-3-methylpentanoate => (S)-3-Methyl-2-oxopentanoic acid. (R)-2,3-Dihydroxy-3-methylpentanoate <=> (S)-3-Methyl-2-oxopentanoic acid + H2O (R05070, EC 4.2.1.9). Catalysed by dihydroxy-acid dehydratase: Bind_2717.
10. (S)-3-Methyl-2-oxopentanoic acid <=> L-Isoleucine. L-Isoleucine + 2-Oxoglutarate <=> (S)-3-Methyl-2-oxopentanoic acid + L-Glutamate (R02199, EC 2.6.1.42). Catalysed by branched-chain amino acid aminotransferase: Bind_3545.

[Reaction sequence 2]
1. Oxaloacetate + Acetyl-CoA => Citrate. Citrate + CoA <=> Acetyl-CoA + H2O + Oxaloacetate (R00351, EC 2.3.3.1). Catalysed by citrate synthase: Bind_1409, Bind_2580.
2. Citrate => Isocitrate. Citrate <=> cis-Aconitate + H2O (R01325, EC 4.2.1.3). Catalysed by aconitate hydratase A / 2-methylisocitrate dehydratase: Bind_0908, Bind_1181. Then: Isocitrate <=> cis-Aconitate + H2O (R01900, EC 4.2.1.3). Catalysed by aconitate hydratase A / 2-methylisocitrate dehydratase: Bind_0908, Bind_1181. Alternatively: Citrate <=> Isocitrate (R01324, EC 4.2.1.3). Catalysed by aconitate hydratase A / 2-methylisocitrate dehydratase: Bind_0908, Bind_1181.
3. Isocitrate => 2-Oxoglutarate. Isocitrate + NADP+ <=> Oxalosuccinate + NADPH + H+ (R01899, EC 1.1.1.42). Catalysed by isocitrate dehydrogenase: Bind_1133, Bind_2545. Then: Oxalosuccinate <=> 2-Oxoglutarate + CO2 (R00268, EC 1.1.1.42). Catalysed by isocitrate dehydrogenase: Bind_1133, Bind_2545. Alternatively: Isocitrate + NADP+ <=> 2-Oxoglutarate + CO2 + NADPH + H+ (R00267, EC 1.1.1.42). Catalysed by isocitrate dehydrogenase: Bind_1133, Bind_2545.

[Reaction sequence 3]
1. L-Glutamate => N-Acetyl-L-glutamate. Acetyl-CoA + L-Glutamate <=> CoA + N-Acetyl-L-glutamate (R00259, EC 2.3.1.1). Catalysed by glutamate N-acetyltransferase / amino-acid N-acetyltransferase: Bind_3659; N-acetylglutamate synthase: Bind_3334.
2. N-Acetyl-L-glutamate => N-Acetyl-L-glutamate 5-phosphate. ATP + N-Acetyl-L-glutamate <=> ADP + N-Acetyl-L-glutamate 5-phosphate (R02649, EC 2.7.2.8). Catalysed by acetylglutamate kinase: Bind_3330.
3. N-Acetyl-L-glutamate 5-phosphate => N-Acetyl-L-glutamate 5-semialdehyde. N-Acetyl-L-glutamate 5-semialdehyde + Orthophosphate + NADP+ <=> N-Acetyl-L-glutamate 5-phosphate + NADPH + H+ (R03443, EC 1.2.1.38). Catalysed by N-acetyl-gamma-glutamyl-phosphate reductase: Bind_1380.
4. N-Acetyl-L-glutamate 5-semialdehyde => N-Acetylornithine. N-Acetylornithine + 2-Oxoglutarate <=> N-Acetyl-L-glutamate 5-semialdehyde + L-Glutamate (R02283, EC 2.6.1.11). Catalysed by acetylornithine/N-succinyldiaminopimelate aminotransferase: Bind_0150.
5. N-Acetylornithine => L-Ornithine. N-Acetylornithine + H2O <=> Acetate + L-Ornithine (R00669, EC 3.5.1.16). Catalysed by acetylornithine deacetylase: Bind_1040. Alternatively: N-Acetylornithine + L-Glutamate <=> L-Ornithine + N-Acetyl-L-glutamate (R02282, EC 2.3.1.35). Catalysed by glutamate N-acetyltransferase / amino-acid N-acetyltransferase: Bind_3659.

[Reaction sequence 4]
1. 3-Methyl-2-oxobutanoic acid + Acetyl-CoA => alpha-Isopropylmalate. alpha-Isopropylmalate + CoA <=> Acetyl-CoA + 3-Methyl-2-oxobutanoic acid + H2O (R01213, EC 2.3.3.13). Catalysed by 2-isopropylmalate synthase: Bind_0596, Bind_1913.
2. alpha-Isopropylmalate => (2R,3S)-3-Isopropylmalate. alpha-Isopropylmalate <=> 2-Isopropylmaleate + H2O (R03968, EC 4.2.1.33). Catalysed by 3-isopropylmalate/(R)-2-methylmalate dehydratase large subunit: Bind_2103, Bind_3457; 3-isopropylmalate/(R)-2-methylmalate dehydratase small subunit: Bind_0216, Bind_3458. Then: (2R,3S)-3-Isopropylmalate <=> 2-Isopropylmaleate + H2O (R04001, EC 4.2.1.33). Catalysed by 3-isopropylmalate/(R)-2-methylmalate dehydratase large subunit: Bind_2103, Bind_3457; 3-isopropylmalate/(R)-2-methylmalate dehydratase small subunit: Bind_0216, Bind_3458.
3. (2R,3S)-3-Isopropylmalate => 4-Methyl-2-oxopentanoate. (2R,3S)-3-Isopropylmalate + NAD+ <=> (2S)-2-Isopropyl-3-oxosuccinate + NADH + H+ (R04426, EC 1.1.1.85). Catalysed by 3-isopropylmalate dehydrogenase: Bind_1182. Then: 4-Methyl-2-oxopentanoate + CO2 <=> (2S)-2-Isopropyl-3-oxosuccinate (R01652). Non-enzymatic.

[Reaction sequence 5 (genes listed for only part of it)]
1. Pyruvate => (R)-2-Methylmalate. Reaction R07399. No gene is listed for this step.
2. (R)-2-Methylmalate => 2-Methylmaleate. (R)-2-Methylmalate <=> 2-Methylmaleate + H2O (R03896, EC 4.2.1.35). Catalysed by 3-isopropylmalate/(R)-2-methylmalate dehydratase large subunit: Bind_2103, Bind_3457; 3-isopropylmalate/(R)-2-methylmalate dehydratase small subunit: Bind_0216, Bind_3458.
3. 2-Methylmaleate => D-erythro-3-Methylmalate. 2-Methylmaleate + H2O <=> D-erythro-3-Methylmalate (R03898, EC 4.2.1.35). Catalysed by 3-isopropylmalate/(R)-2-methylmalate dehydratase large subunit: Bind_2103, Bind_3457; 3-isopropylmalate/(R)-2-methylmalate dehydratase small subunit: Bind_0216, Bind_3458.
4. D-erythro-3-Methylmalate => 2-Oxobutanoate. 2-Oxobutanoate + CO2 + NADH + H+ <=> D-erythro-3-Methylmalate + NAD+ (R00994, EC 1.1.1.85). Catalysed by 3-isopropylmalate dehydrogenase: Bind_1182.

[Further reactions]
- L-Aspartate => 4-Phospho-L-aspartate. ATP + L-Aspartate <=> ADP + 4-Phospho-L-aspartate (R00480, EC 2.7.2.4). Catalysed by aspartate kinase: Bind_0891.
- 4-Phospho-L-aspartate => L-Aspartate 4-semialdehyde. L-Aspartate 4-semialdehyde + Orthophosphate + NADP+ <=> 4-Phospho-L-aspartate + NADPH + H+ (R02291, EC 1.2.1.11). Catalysed by aspartate-semialdehyde dehydrogenase: Bind_1186.
- Links 2-Oxoglutarate + L-Phenylalanine and L-Glutamate + Phenylpyruvate. L-Phenylalanine + 2-Oxoglutarate <=> Phenylpyruvate + L-Glutamate (R00694, EC 2.6.1.1). Catalysed by aspartate aminotransferase: Bind_0079.
- Links 2-Oxoglutarate + L-Tyrosine and L-Glutamate + 3-(4-Hydroxyphenyl)pyruvate. L-Tyrosine + 2-Oxoglutarate <=> 3-(4-Hydroxyphenyl)pyruvate + L-Glutamate (R00734, EC 2.6.1.1). Catalysed by aspartate aminotransferase: Bind_0079.
- 2-Oxoglutarate => Succinyl-CoA. 2-Oxoglutarate + CoA + NAD+ <=> Succinyl-CoA + CO2 + NADH + H+ (R08549, EC 1.2.1.105). Catalysed by 2-oxoglutarate dehydrogenase E1 component: Bind_3607; dihydrolipoyl dehydrogenase: Bind_1508, Bind_3609; 2-oxoglutarate dehydrogenase E2 component (dihydrolipoamide succinyltransferase): Bind_3608.
- 2-Oxoadipate => Glutaryl-CoA. 2-Oxoadipate + CoA + NAD+ <=> Glutaryl-CoA + CO2 + NADH + H+ (R01933, EC 1.2.1.-). Catalysed by dihydrolipoyl dehydrogenase: Bind_1508, Bind_3609; 2-oxoglutarate dehydrogenase E2 component (dihydrolipoamide succinyltransferase): Bind_3608.
- Pyruvate => Acetyl-CoA. Pyruvate + CoA + NAD+ <=> Acetyl-CoA + CO2 + NADH + H+ (R00209, EC 1.2.1.104). Catalysed by pyruvate dehydrogenase E1 component subunit alpha: Bind_1505; pyruvate dehydrogenase E1 component subunit beta: Bind_1506; pyruvate dehydrogenase E1 component: Bind_1529; dihydrolipoyl dehydrogenase: Bind_1508, Bind_3609; pyruvate dehydrogenase E2 component (dihydrolipoyllysine-residue acetyltransferase): Bind_0119, Bind_1507.
- 3-Methyl-2-oxobutanoic acid => 2-Methylpropanoyl-CoA. 3-Methyl-2-oxobutanoic acid + CoA + NAD+ <=> 2-Methylpropanoyl-CoA + CO2 + NADH + H+ (R01210, EC 1.2.1.25). Catalysed by dihydrolipoyl dehydrogenase: Bind_1508, Bind_3609.
- 2-Oxobutanoate <=> (S)-2-Aminobutanoate. (S)-2-Aminobutanoate + 2-Oxoglutarate <=> 2-Oxobutanoate + L-Glutamate (R10991, EC 2.6.1.42). Catalysed by branched-chain amino acid aminotransferase: Bind_3545.
- (S)-3-Methyl-2-oxopentanoic acid => (S)-2-Methylbutanoyl-CoA. (S)-3-Methyl-2-oxopentanoic acid + CoA + NAD+ <=> (S)-2-Methylbutanoyl-CoA + CO2 + NADH + H+ (R03171, EC 1.2.1.25). Catalysed by dihydrolipoyl dehydrogenase: Bind_1508, Bind_3609.
- Oxaloacetate <=> L-Aspartate. L-Aspartate + 2-Oxoglutarate <=> Oxaloacetate + L-Glutamate (R00355, EC 2.6.1.1). Catalysed by aspartate aminotransferase: Bind_0079.
- alpha-Isopropylmalate => (2R,3S)-3-Isopropylmalate. (2R,3S)-3-Isopropylmalate <=> alpha-Isopropylmalate (R10170, EC 4.2.1.33). Catalysed by 3-isopropylmalate/(R)-2-methylmalate dehydratase large subunit: Bind_2103, Bind_3457; 3-isopropylmalate/(R)-2-methylmalate dehydratase small subunit: Bind_0216, Bind_3458.
- (2R,3S)-3-Isopropylmalate => 4-Methyl-2-oxopentanoate. (2R,3S)-3-Isopropylmalate + NAD+ <=> 4-Methyl-2-oxopentanoate + CO2 + NADH + H+ (R10052, EC 1.1.1.85). Catalysed by 3-isopropylmalate dehydrogenase: Bind_1182.
- 4-Methyl-2-oxopentanoate <=> L-Leucine. L-Leucine + 2-Oxoglutarate <=> 4-Methyl-2-oxopentanoate + L-Glutamate (R01090, EC 2.6.1.42). Catalysed by branched-chain amino acid aminotransferase: Bind_3545.
- 4-Methyl-2-oxopentanoate => 3-Methylbutanoyl-CoA. 4-Methyl-2-oxopentanoate + CoA + NAD+ <=> 3-Methylbutanoyl-CoA + CO2 + NADH + H+ (R01651, EC 1.2.1.25). Catalysed by dihydrolipoyl dehydrogenase: Bind_1508, Bind_3609.
- L-Alanine <=> Pyruvate. L-Alanine + Glyoxylate <=> Pyruvate + Glycine (R00369, EC 2.6.1.44). Catalysed by alanine-glyoxylate transaminase / serine-glyoxylate transaminase / serine-pyruvate transaminase: Bind_3524.
- 2-(2'-Methylthio)ethylmalic acid <=> 3-(2'-Methylthio)ethylmalic acid (R08620, EC 4.2.1.170). Catalysed by 3-isopropylmalate/(R)-2-methylmalate dehydratase large subunit: Bind_2103, Bind_3457.
- Links 2-Oxo-5-methylthiopentanoic acid and Homomethionine. 2-Oxo-5-methylthiopentanoic acid + L-Amino acid <=> Homomethionine + 2-Oxo acid (R08622, EC 2.6.1.-). Catalysed by branched-chain amino acid aminotransferase: Bind_3545.
- 2-(3'-Methylthio)propylmalic acid <=> 3-(3'-Methylthio)propylmalic acid (R08624, EC 4.2.1.170). Catalysed by 3-isopropylmalate/(R)-2-methylmalate dehydratase large subunit: Bind_2103, Bind_3457.
- Links 2-Oxo-6-methylthiohexanoic acid and Dihomomethionine. 2-Oxo-6-methylthiohexanoic acid + L-Amino acid <=> Dihomomethionine + 2-Oxo acid (R08626, EC 2.6.1.-). Catalysed by branched-chain amino acid aminotransferase: Bind_3545.
- 2-(4'-Methylthio)butylmalic acid <=> 3-(4'-Methylthio)butylmalic acid (R08628, EC 4.2.1.170). Catalysed by 3-isopropylmalate/(R)-2-methylmalate dehydratase large subunit: Bind_2103, Bind_3457.
- 2-(5'-Methylthio)pentylmalic acid <=> 3-(5'-Methylthio)pentylmalic acid (R08634, EC 4.2.1.170). Catalysed by 3-isopropylmalate/(R)-2-methylmalate dehydratase large subunit: Bind_2103, Bind_3457.
- 2-(6'-Methylthio)hexylmalic acid <=> 3-(6'-Methylthio)hexylmalic acid (R08641, EC 4.2.1.170). Catalysed by 3-isopropylmalate/(R)-2-methylmalate dehydratase large subunit: Bind_2103, Bind_3457.
- 2-(7'-Methylthio)heptylmalic acid <=> 3-(7'-Methylthio)heptylmalic acid (R08645, EC 4.2.1.170). Catalysed by 3-isopropylmalate/(R)-2-methylmalate dehydratase large subunit: Bind_2103, Bind_3457.

This pathway is 2-Oxocarboxylic acid metabolism - Beijerinckia indica.
KEGG pathway bid01210
Class: Pathway map

[Modules complete in this genome]
- Valine/isoleucine biosynthesis, pyruvate => valine / 2-oxobutanoate => isoleucine (M00019)
- Ornithine biosynthesis, glutamate => ornithine (M00028)
- Citrate cycle, first carbon oxidation, oxaloacetate => 2-oxoglutarate (M00010)
- Citrate cycle, second carbon oxidation, 2-oxoglutarate => oxaloacetate (M00011)
- Leucine biosynthesis, 2-oxoisovalerate => 2-oxoisocaproate (M00432)
- Pyruvate oxidation, pyruvate => acetyl-CoA (M00307)
